Valine, leucine and isoleucine degradation in Limosilactobacillus reuteri
Subsystem of Lreu_LTH2584 (Lactobacillus_reuteri_MM41A_GEM), a genome-scale metabolic model of Limosilactobacillus reuteri. It holds 3 reactions and 4 genes.
The model file names no subsystems; reactions are grouped by the subsystem or pathway that their identifiers have in BiGG, VMH, KEGG or MetaCyc, so a group may be only a fragment of its pathway.

1. 2-oxoisovalerate dehydrogenase (acylating; 4-methyl-2-oxopentaoate), EC 1.2.1.-, 1.2.1.25
   4-Methyl-2-oxopentanoate + Coenzyme A + Nicotinamide adenine dinucleotide -> CO2 + Isovaleryl-CoA + Nicotinamide adenine dinucleotide - reduced  (cytosol)
   Genes: LR3_RS01250 and LR3_RS01245 and LR3_RS01240 and LR3_RS01255 Closed in the default model.

2. 2-oxoisovalerate dehydrogenase (acylating; 3-methyl-2-oxobutanoate), EC 1.2.1.25
   3-Methyl-2-oxobutanoate + Coenzyme A + Nicotinamide adenine dinucleotide -> CO2 + Isobutyryl-CoA + Nicotinamide adenine dinucleotide - reduced  (cytosol)
   Genes: LR3_RS01250 and LR3_RS01245 and LR3_RS01240 and LR3_RS01255 Closed in the default model.

3. 2-oxoisovalerate dehydrogenase (acylating; 3-methyl-2-oxopentanoate), EC 1.2.1.-, 1.2.1.25
   (S)-3-Methyl-2-oxopentanoate + Coenzyme A + Nicotinamide adenine dinucleotide -> 2-Methylbutanoyl-CoA + CO2 + Nicotinamide adenine dinucleotide - reduced  (cytosol)
   Genes: LR3_RS01250 and LR3_RS01245 and LR3_RS01240 and LR3_RS01255 Closed in the default model.

Genes: LR3_RS01250, LR3_RS01245, LR3_RS01240, LR3_RS01255